One subsystem of 1637511.0 (lanl/friendlyNets), a genome-scale metabolic model of Bacteroides sp. N54.MGS-20: 13 reactions and 18 genes.
The model file names no subsystems; reactions are grouped by the subsystem or pathway that their identifiers have in BiGG, VMH, KEGG or MetaCyc, so a group may be only a fragment of its pathway.

reaction | equation | compartment | EC | gene rule | PMID
ATP:oxaloacetate carboxy-lyase (transphosphorylating;phosphoenolpyruvate-forming) | Oxaloacetate + ATP => CO2 + Phosphoenolpyruvate + ADP | cytosol | 4.1.1.49 | WP_122142302.1 | -
2-phospho-D-glycerate hydro-lyase (phosphoenolpyruvate-forming) | 2-Phospho-D-glycerate <=> H2O + Phosphoenolpyruvate | cytosol | 4.2.1.11 | WP_005775910.1 | -
ATP:pyruvate 2-O-phosphotransferase | ATP + Pyruvate => ADP + Phosphoenolpyruvate + H+ | cytosol | 2.7.1.40 | WP_122142322.1 | -
D-Glyceraldehyde-3-phosphate:NAD+ oxidoreductase(phosphorylating) | NAD + Phosphate + Glyceraldehyde3-phosphate <=> 1,3-Bisphospho-D-glycerate + NADH + H+ | cytosol | 1.2.1.12, 1.2.1.59 | WP_005775699.1 | -
ATP:3-phospho-D-glycerate 1-phosphotransferase | ATP + 3-Phosphoglycerate <=> ADP + 1,3-Bisphospho-D-glycerate | cytosol | 2.7.2.3 | WP_005807633.1 | -
beta-D-Glucose 6-phosphate ketol-isomerase | beta-D-Glucose 6-phosphate <=> D-fructose-6-phosphate | cytosol | 5.3.1.9 | WP_005781398.1 | -
D-glyceraldehyde-3-phosphate aldose-ketose-isomerase | Glyceraldehyde3-phosphate <=> Glycerone-phosphate | cytosol | 5.3.1.1 | WP_005781610.1 | -
2-Phospho-D-glycerate 2,3-phosphomutase | 2-Phospho-D-glycerate <=> 3-Phosphoglycerate | cytosol | 5.4.2.1, 5.4.2.11, 5.4.2.12 | WP_005807593.1 or WP_005779296.1 | -
Ethanol:NAD+ oxidoreductase | Ethanol + NAD <=> NADH + H+ + Acetaldehyde | cytosol | 1.1.1.1, 1.1.1.71 | WP_122130348.1 or WP_122143316.1 | -
Acetaldehyde:NAD+ oxidoreductase | H2O + NAD + Acetaldehyde => NADH + Acetate + 2 H+ | cytosol | 1.2.1.3, 1.2.1.5 | WP_005783329.1 | -
Acetate:CoA ligase (AMP-forming) | ATP + CoA + Acetate => PPi + AMP + Acetyl-CoA + H+ | cytosol | 6.2.1.1 | WP_122142899.1 | -
pyruvate:thiamin diphosphate acetaldehydetransferase (decarboxylating) | Pyruvate + TPP + H+ => 2-Hydroxyethyl-ThPP + CO2 | cytosol | 1.2.4.1, 2.2.1.6, 4.1.1.1 | WP_005808314.1 and WP_122142479.1 | -
D-glucose 1-epimerase | D-Glucose <=> beta-D-Glucose | cytosol | 5.1.3.3 | WP_181996336.1 or WP_005779199.1 or WP_122142377.1 | -

Subsystem: Glycolysis / Gluconeogenesis